One subsystem of gapseq_com (YunliEricHsieh/IMIC), a genome-scale metabolic model of an organism or community that the file does not name: 20 reactions and 67 genes.
The model file names no subsystems; reactions are grouped by the subsystem or pathway that their identifiers have in BiGG, VMH, KEGG or MetaCyc, so a group may be only a fragment of its pathway.

reaction | equation | compartment | EC | gene rule | PMID
3-Hydroxykynurenamine:oxygen oxidoreductase(deaminating)(flavin-containing) | 3-Hydroxykynurenamine-c0 + O2-c0 -> NH3-c0 + H2O2-c0 + Quinoline-4,8-diol-c0 | c 8 | - | HLX50_12235 | -
5-Hydroxykynurenamine:oxygen oxidoreductase(deaminating)(flavin-containing) | 5-Hydroxykynurenamine-c0 + O2-c0 -> NH3-c0 + H2O2-c0 + Quinoline-4,6-diol-c0 | c 8 | - | HLX50_11275 | -
Tryptamine:oxygen oxidoreductase(deaminating) | O2-c0 + Tryptamine-c0 + H2O-c0 -> Indoleacetaldehyde-c0 + NH3-c0 + H2O2-c0 | c 8 | - | HLX50_11870 | -
Tyramine:oxygen oxidoreductase(deaminating)(flavin-containing) | Tyramine-c0 + O2-c0 + H2O-c0 -> 4-Hydroxyphenylacetaldehyde-c0 + NH3-c0 + H2O2-c0 | c 8 | - | HLX50_10965 | -
4-Hydroxyphenylacetaldehyde:NAD+ oxidoreductase | 4-Hydroxyphenylacetaldehyde-c0 + NAD-c0 + H2O-c0 -> 2 H+-c0 + NADH-c0 + 4-Hydroxyphenylacetate-c0 | c 8 | - | HLX50_20500 | -
4-Hydroxyphenylacetaldehyde:NAD+ oxidoreductase | 2 H+-c0 + NADH-c0 + 4-Hydroxyphenylacetate-c0 -> 4-Hydroxyphenylacetaldehyde-c0 + NAD-c0 + H2O-c0 | c 8 | - | HLX50_12595 or HLX50_12600 | -
aminoacetone:oxygen oxidoreductase(deaminating) | Aminoacetone-c0 + O2-c0 + H2O-c0 -> 2-Oxopropanal-c0 + NH3-c0 + H2O2-c0 | c 8 | - | HLX50_05355 or HLX50_09775 or HLX50_10420 or HLX50_18945 or HLX50_19225 | -
4-[(1R)-2-Amino-1-hydroxyethyl]-1,2-benzenediol:oxygen oxidoreductase(deaminating)(flavin-containing) | Arterenol-c0 + O2-c0 + H2O-c0 -> 3,4-Dihydroxymandelaldehyde-c0 + NH3-c0 + H2O2-c0 | c 8 | - | HLX50_01105 or HLX50_07105 or HLX50_07185 or HLX50_07970 or HLX50_19530 or HLX50_20155 or HLX50_22685 or HLX50_23205 | -
Phenethylamine:oxygen oxidoreductase (deaminating) | Phenethylamine-c0 + O2-c0 + H2O-c0 -> alpha-Tolualdehyde-c0 + NH3-c0 + H2O2-c0 | c 8 | - | HLX50_12760 | -
5-Hydroxytryptamine:oxygen oxidoreductase(deaminating)(flavin-containing) | Serotonin-c0 + O2-c0 + H2O-c0 -> 5-Hydroxyindoleacetaldehyde-c0 + NH3-c0 + H2O2-c0 | c 8 | - | HLX50_07530 | -
4-[(1R)-1-Hydroxy-2-(methylamino)ethyl]-1,2-benzenediol:oxygen oxidoreductase(deaminating)(flavin-containing) | L-Adrenaline-c0 + O2-c0 + H2O-c0 -> 3,4-Dihydroxymandelaldehyde-c0 + Methanamine-c0 + H2O2-c0 | c 8 | - | HLX50_06040 | -
N-Acetylputrescine:oxygen oxidoreductase(deaminating)(flavin-containing) | N-Acetylputrescine-c0 + O2-c0 + H2O-c0 -> N4-Acetylaminobutanal-c0 + NH3-c0 + H2O2-c0 | c 8 | - | HLX50_03515 | -
4-(2-Aminoethyl)-1,2-benzenediol:oxygen oxidoreductase(deaminating)(flavin-containing) | Dopamine-c0 + O2-c0 + H2O-c0 -> Protocatechuatealdehyde-c0 + NH3-c0 + H2O2-c0 | c 8 | - | HLX50_08075 | -
N-Methylhistamine:oxygen oxidoreductase (deaminating) (copper-containing) | 3-Methylhistamine-c0 + O2-c0 + H2O-c0 -> Methylimidazoleacetaldehyde-c0 + NH3-c0 + H2O2-c0 | c 8 | - | (HLX50_01275 and (HLX50_02025 or HLX50_02140 or HLX50_04245 or HLX50_05355 or HLX50_06070 or HLX50_08055 or HLX50_08315 or HLX50_08810 or HLX50_09540 or HLX50_09770 or HLX50_09775 or HLX50_09810 or HLX50_10420 or HLX50_10870 or HLX50_11865 or HLX50_12035 or HLX50_12590 or HLX50_12600 or HLX50_12605 or HLX50_12615 or HLX50_12620 or HLX50_12630 or HLX50_12875 or HLX50_12880 or HLX50_16200 or HLX50_18945 or HLX50_19225 or HLX50_20600 or HLX50_20680 or HLX50_20705 or HLX50_22920 or HLX50_24185 or HLX50_24845) and (HLX50_04175 or HLX50_10145 or HLX50_21100) and HLX50_04790 and HLX50_12595 and HLX50_20985) or HLX50_10275 | -
3-Methoxytyramine:oxygen oxidoreductase (deaminating) (copper-containing) | 3-Methoxytyramine-c0 + O2-c0 + H2O-c0 -> 3-Methoxy-4-hydroxyphenylacetaldehyde-c0 + NH3-c0 + H2O2-c0 | c 8 | - | HLX50_12195 | -
L-Normetanephrine:oxygen oxidoreductase (deaminating) (copper-containing) | L-Normetanephrine-c0 + O2-c0 + H2O-c0 -> NH3-c0 + 3-Methoxy-4-hydroxyphenylglycolaldehyde-c0 + H2O2-c0 | c 8 | - | HLX50_07960 | -
L-Metanephrine:oxygen oxidoreductase (deaminating) (flavin-containing) | L-Metanephrine-c0 + O2-c0 + H2O-c0 -> Methanamine-c0 + 3-Methoxy-4-hydroxyphenylglycolaldehyde-c0 + H2O2-c0 | c 8 | - | HLX50_06850 | -
didemethylcitalopram:oxygen oxidoreductase(deaminating)(flavin-containing) | Didemethylcitalopram-c0 + O2-c0 + H2O-c0 -> Citalopram aldehyde-c0 + NH3-c0 + H2O2-c0 | c 8 | - | HLX50_07235 | -
Citalopram:oxygen oxidoreductase(deaminating)(flavin-containing) | Citalopram-c0 + O2-c0 + H2O-c0 -> Citalopram aldehyde-c0 + H2O2-c0 + (CH3)2NH-c0 | c 8 | - | HLX50_22775 and HLX50_22770 | -
Demethylcitalopram:oxygen oxidoreductase(deaminating)(flavin-containing) | Demethylcitalopram-c0 + O2-c0 + H2O-c0 -> Methanamine-c0 + Citalopram aldehyde-c0 + H2O2-c0 | c 8 | - | HLX50_03120 or HLX50_08160 | -

Genes: HLX50_11870, HLX50_10965, HLX50_05355, HLX50_09775, HLX50_10420, HLX50_18945, HLX50_19225, HLX50_01105, HLX50_07105, HLX50_07185, HLX50_07970, HLX50_19530, HLX50_20155, HLX50_22685, HLX50_23205, HLX50_12760, HLX50_20500, HLX50_07530, HLX50_06040, HLX50_03515, HLX50_08075, HLX50_01275, HLX50_02025, HLX50_02140, HLX50_04245, HLX50_06070, HLX50_08055, HLX50_08315, HLX50_08810, HLX50_09540, HLX50_09770, HLX50_09810, HLX50_10870, HLX50_11865, HLX50_12035, HLX50_12590, HLX50_12600, HLX50_12605, HLX50_12615, HLX50_12620, HLX50_12630, HLX50_12875, HLX50_12880, HLX50_16200, HLX50_20600, HLX50_20680, HLX50_20705, HLX50_22920, HLX50_24185, HLX50_24845, HLX50_04175, HLX50_10145, HLX50_21100, HLX50_04790, HLX50_12595, HLX50_20985, HLX50_10275, HLX50_12195, HLX50_07960, HLX50_06850, HLX50_12235, HLX50_11275, HLX50_07235, HLX50_22775, HLX50_22770, HLX50_03120, HLX50_08160

Subsystem: TYR-DEG-4HPAC